AGORA2 Staphylococcus aureus subsp aureus MRSA131: Histidine metabolism
Organism: Staphylococcus aureus subsp aureus MRSA131
17 reactions and 16 genes.

1. ATP phosphoribosyltransferase (ATPPRT), EC 2.4.2.17
   ATP + 5-Phospho-alpha-D-ribose 1-diphosphate -> Diphosphate + 1-(5-Phosphoribosyl)-ATP  (cytosol)
   Genes: 754025.3.305_2.peg

2. phosphoribosyl-ATP pyrophosphatase (PRATPP), EC 3.6.1.31
   Water + 1-(5-Phosphoribosyl)-ATP -> proton + Diphosphate + 1-(5-Phosphoribosyl)-AMP  (cytosol)
   Genes: 754025.3.297_5_4.peg

3. phosphoribosyl-AMP cyclohydrolase (PRAMPC), EC 3.5.4.19
   Water + 1-(5-Phosphoribosyl)-AMP -> 1-(5-Phosphoribosyl)-5-[(5-phosphoribosylamino)methylideneamino]imidazole-4-carboxamide  (cytosol)
   Genes: 754025.3.297_5_4.peg

4. 1-(5-phosphoribosyl)-5-[(5-phosphoribosylamino)methylideneamino)imidazole-4-carboxamide isomerase (PRMICI), EC 5.3.1.16
   1-(5-Phosphoribosyl)-5-[(5-phosphoribosylamino)methylideneamino]imidazole-4-carboxamide <-> 5-[(5-phospho-1-deoxyribulos-1-ylamino)methylideneamino]-1-(5-phosphoribosyl)imidazole-4-carboxamide  (cytosol)
   Genes: 754025.3.299_6.peg

5. Imidazole-glycerol-3-phosphate synthase (IG3PS), EC 2.4.2.-
   L-glutamine + 5-[(5-phospho-1-deoxyribulos-1-ylamino)methylideneamino]-1-(5-phosphoribosyl)imidazole-4-carboxamide -> 5-Amino-1-(5-Phospho-D-ribosyl)imidazole-4-carboxamide + D-erythro-1-(Imidazol-4-yl)glycerol 3-phosphate + L-glutamate + proton  (cytosol)
   Genes: 754025.3.300_7.peg

6. imidazoleglycerol-phosphate dehydratase (IGPDH), EC 4.2.1.19
   D-erythro-1-(Imidazol-4-yl)glycerol 3-phosphate -> Water + 3-(Imidazol-4-yl)-2-oxopropyl phosphate  (cytosol)
   Genes: 754025.3.301_8.peg

7. Histidinol-phosphate aminotransferase (EC 2.6.1.9) (HSTPTr)
   2-Oxoglutarate + L-Histidinol phosphate <-> L-glutamate + 3-(Imidazol-4-yl)-2-oxopropyl phosphate  (cytosol)
   Genes: HMPREF9528_RS05575 and HMPREF9528_RS12155

8. histidinol-phosphatase (HISTP), EC 3.1.3.15
   Water + L-Histidinol phosphate -> L-Histidinol + hydrogenphosphate  (cytosol)

9. histidinol dehydrogenase (HISTD), EC 1.1.1.23
   Water + L-Histidinol + 2 Nicotinamide adenine dinucleotide -> 3 proton + L-histidine + 2 Nicotinamide adenine dinucleotide - reduced  (cytosol)
   Genes: 754025.3.303_15.peg

10. Histidase (HISD), EC 4.3.1.3
   L-histidine -> Ammonium + Urocanate  (cytosol)
   Genes: HMPREF9528_RS05800

11. Urocanase (URCN), EC 4.2.1.49
   Water + Urocanate -> 4-Imidazolone-5-propanoate  (cytosol)
   Genes: HMPREF9528_RS10995

12. Imidazolonepropionase (IZPN), EC 3.5.2.7
   4-Imidazolone-5-propanoate + Water -> N-Formimidoyl-L-glutamate + proton  (cytosol)
   Genes: HMPREF9528_RS11000

13. formimidoylglutamase (FGLU), EC 3.5.3.8
   N-Formimidoyl-L-glutamate + Water + proton -> Formamide + L-glutamate  (cytosol)
   Genes: HMPREF9528_RS10980

14. L-histidinol:NAD+ oxidoreductase (HISTDOX)
   L-Histidinol + Nicotinamide adenine dinucleotide <-> proton + L-Histidinal + Nicotinamide adenine dinucleotide - reduced  (cytosol)
   Genes: HMPREF9528_RS05580

15. L-histidinal:NAD+ oxidoreductase (HISTLOX)
   Water + L-Histidinal + Nicotinamide adenine dinucleotide -> 2 proton + L-histidine + Nicotinamide adenine dinucleotide - reduced  (cytosol)
   Genes: HMPREF9528_RS05580

16. Imidazole Acetaldeyde Dehydrogenase (IMACTD), EC 1.2.1.3
   Water + imidazole-4-acetaldehyde + Nicotinamide adenine dinucleotide -> 2 proton + imidazol-4-ylacetate + Nicotinamide adenine dinucleotide - reduced  (cytosol)
   Genes: HMPREF9528_RS08615 or HMPREF9528_RS13880

17. iad[c] amidohydrolase (INHINDH), EC 3.5.1.4
   Water + Indole-3-acetamide -> indole-3-acetate + Ammonium  (cytosol)
   Genes: HMPREF9528_RS13380

Genes: 754025.3.305_2.peg, HMPREF9528_RS10980, HMPREF9528_RS05800, 754025.3.303_15.peg, HMPREF9528_RS05580, HMPREF9528_RS05575, HMPREF9528_RS12155, 754025.3.300_7.peg, 754025.3.301_8.peg, HMPREF9528_RS08615, HMPREF9528_RS13880, HMPREF9528_RS13380, HMPREF9528_RS11000, 754025.3.297_5_4.peg, 754025.3.299_6.peg, HMPREF9528_RS10995